# Biosynthesis of secondary metabolites - Desulfomonile tiedjei (part 1 of 2)
KEGG pathway dti01110
Organism: Desulfomonile tiedjei (Prokaryotes > Bacteria > Thermodesulfobacteriota > Desulfomonile)
Projected from a reference pathway through KEGG orthologs, so not all of it need apply to this organism.
Class: Pathway map

Valine/isoleucine biosynthesis, pyruvate => valine / 2-oxobutanoate => isoleucine (module M00019, complete in this genome)
1) Pyruvate <=> (S)-2-Acetolactate. (S)-2-Acetolactate + CO2 <=> 2 Pyruvate (R00226, EC 2.2.1.6). Catalysed by acetolactate synthase I/II/III large subunit: Desti_0051, Desti_4903; acetolactate synthase I/III small subunit: Desti_0050.
2) (S)-2-Acetolactate <=> 3-Hydroxy-3-methyl-2-oxobutanoic acid (R05071, EC 1.1.1.86). Catalysed by ketol-acid reductoisomerase: Desti_0335.
3) 3-Hydroxy-3-methyl-2-oxobutanoic acid <=> (R)-2,3-Dihydroxy-3-methylbutanoate. (R)-2,3-Dihydroxy-3-methylbutanoate + NADP+ <=> 3-Hydroxy-3-methyl-2-oxobutanoic acid + NADPH + H+ (R04440, EC 1.1.1.86). Catalysed by ketol-acid reductoisomerase: Desti_0335.
* Alternative to steps 2-3: (S)-2-Acetolactate => (R)-2,3-Dihydroxy-3-methylbutanoate. (R)-2,3-Dihydroxy-3-methylbutanoate + NADP+ <=> (S)-2-Acetolactate + NADPH + H+ (R04439, EC 1.1.1.86). Catalysed by ketol-acid reductoisomerase: Desti_0335.
4) (R)-2,3-Dihydroxy-3-methylbutanoate <=> 3-Methyl-2-oxobutanoic acid. (R)-2,3-Dihydroxy-3-methylbutanoate <=> 3-Methyl-2-oxobutanoic acid + H2O (R04441, EC 4.2.1.9). Catalysed by dihydroxy-acid dehydratase: Desti_2692.
5) 3-Methyl-2-oxobutanoic acid <=> L-Valine. L-Valine + 2-Oxoglutarate <=> 3-Methyl-2-oxobutanoic acid + L-Glutamate (R01214, EC 2.6.1.42). Catalysed by branched-chain amino acid aminotransferase: Desti_0558, Desti_3054.
6) New starting compound: 2-Oxobutanoate <=> (S)-2-Aceto-2-hydroxybutanoate. Pyruvate + 2-Oxobutanoate <=> (S)-2-Aceto-2-hydroxybutanoate + CO2 (R08648, EC 2.2.1.6). Catalysed by acetolactate synthase I/II/III large subunit: Desti_0051, Desti_4903; acetolactate synthase I/III small subunit: Desti_0050.
7) (S)-2-Aceto-2-hydroxybutanoate <=> (R)-3-Hydroxy-3-methyl-2-oxopentanoate (R05069, EC 1.1.1.86). Catalysed by ketol-acid reductoisomerase: Desti_0335.
8) (R)-3-Hydroxy-3-methyl-2-oxopentanoate <=> (R)-2,3-Dihydroxy-3-methylpentanoate. (R)-2,3-Dihydroxy-3-methylpentanoate + NADP+ <=> (R)-3-Hydroxy-3-methyl-2-oxopentanoate + NADPH + H+ (R05068, EC 1.1.1.86). Catalysed by ketol-acid reductoisomerase: Desti_0335.
9) (R)-2,3-Dihydroxy-3-methylpentanoate <=> (S)-3-Methyl-2-oxopentanoic acid. (R)-2,3-Dihydroxy-3-methylpentanoate <=> (S)-3-Methyl-2-oxopentanoic acid + H2O (R05070, EC 4.2.1.9). Catalysed by dihydroxy-acid dehydratase: Desti_2692.
10) (S)-3-Methyl-2-oxopentanoic acid <=> L-Isoleucine. L-Isoleucine + 2-Oxoglutarate <=> (S)-3-Methyl-2-oxopentanoic acid + L-Glutamate (R02199, EC 2.6.1.42). Catalysed by branched-chain amino acid aminotransferase: Desti_0558, Desti_3054.

Lysine biosynthesis, DAP aminotransferase pathway, aspartate => lysine (module M00527, complete in this genome)
1) L-Aspartate <=> 4-Phospho-L-aspartate. ATP + L-Aspartate <=> ADP + 4-Phospho-L-aspartate (R00480, EC 2.7.2.4). Catalysed by aspartate kinase: Desti_2997.
2) 4-Phospho-L-aspartate <=> L-Aspartate 4-semialdehyde. L-Aspartate 4-semialdehyde + Orthophosphate + NADP+ <=> 4-Phospho-L-aspartate + NADPH + H+ (R02291, EC 1.2.1.11). Catalysed by aspartate-semialdehyde dehydrogenase: Desti_1763.
3) L-Aspartate 4-semialdehyde <=> (2S,4S)-4-Hydroxy-2,3,4,5-tetrahydrodipicolinate. L-Aspartate 4-semialdehyde + Pyruvate <=> (2S,4S)-4-Hydroxy-2,3,4,5-tetrahydrodipicolinate + H2O (R10147, EC 4.3.3.7). Catalysed by 4-hydroxy-tetrahydrodipicolinate synthase: Desti_3077.
4) (2S,4S)-4-Hydroxy-2,3,4,5-tetrahydrodipicolinate <=> 2,3,4,5-Tetrahydrodipicolinate. 2,3,4,5-Tetrahydrodipicolinate + NAD+ + H2O <=> (2S,4S)-4-Hydroxy-2,3,4,5-tetrahydrodipicolinate + NADH + H+ (R04198, EC 1.17.1.8). Catalysed by 4-hydroxy-tetrahydrodipicolinate reductase: Desti_3076. Alternatively: 2,3,4,5-Tetrahydrodipicolinate + NADP+ + H2O <=> (2S,4S)-4-Hydroxy-2,3,4,5-tetrahydrodipicolinate + NADPH + H+ (R04199, EC 1.17.1.8). Catalysed by 4-hydroxy-tetrahydrodipicolinate reductase: Desti_3076.
5) 2,3,4,5-Tetrahydrodipicolinate <=> LL-2,6-Diaminoheptanedioate. LL-2,6-Diaminoheptanedioate + 2-Oxoglutarate <=> 2,3,4,5-Tetrahydrodipicolinate + L-Glutamate + H2O (R07613, EC 2.6.1.83). Catalysed by LL-diaminopimelate aminotransferase: Desti_1214.
6) LL-2,6-Diaminoheptanedioate <=> meso-2,6-Diaminoheptanedioate (R02735, EC 5.1.1.7). Catalysed by diaminopimelate epimerase: Desti_3735.
7) meso-2,6-Diaminoheptanedioate <=> L-Lysine. meso-2,6-Diaminoheptanedioate <=> L-Lysine + CO2 (R00451, EC 4.1.1.20). Catalysed by diaminopimelate decarboxylase: Desti_3078.

Siroheme biosynthesis, glutamyl-tRNA => siroheme (module M00846, complete in this genome)
1) L-Glutamyl-tRNA(Glu) <=> (S)-4-Amino-5-oxopentanoate. L-Glutamyl-tRNA(Glu) + NADPH + H+ <=> (S)-4-Amino-5-oxopentanoate + tRNA(Glu) + NADP+ (R04109, EC 1.2.1.70). Catalysed by glutamyl-tRNA reductase: Desti_2596.
2) (S)-4-Amino-5-oxopentanoate <=> 5-Aminolevulinate. 5-Aminolevulinate <=> (S)-4-Amino-5-oxopentanoate (R02272, EC 5.4.3.8). Catalysed by glutamate-1-semialdehyde 2,1-aminomutase: Desti_3747.
3) 5-Aminolevulinate <=> Porphobilinogen. 2 5-Aminolevulinate <=> Porphobilinogen + 2 H2O (R00036, EC 4.2.1.24). Catalysed by porphobilinogen synthase: Desti_0802, Desti_2957.
4) Porphobilinogen <=> Hydroxymethylbilane. 4 Porphobilinogen + H2O <=> Hydroxymethylbilane + 4 Ammonia (R00084, EC 2.5.1.61). Catalysed by hydroxymethylbilane synthase: Desti_2597.
5) Hydroxymethylbilane <=> Uroporphyrinogen III. Hydroxymethylbilane <=> Uroporphyrinogen III + H2O (R03165, EC 4.2.1.75). Catalysed by uroporphyrinogen III methyltransferase / synthase: Desti_2598.
6) Uroporphyrinogen III <=> Precorrin 2. 2 S-Adenosyl-L-methionine + Uroporphyrinogen III <=> 2 S-Adenosyl-L-homocysteine + Precorrin 2 (R03194, EC 2.1.1.107). Catalysed by uroporphyrinogen III methyltransferase / synthase: Desti_2598.
7) Precorrin 2 <=> Sirohydrochlorin. Precorrin 2 + NAD+ <=> Sirohydrochlorin + NADH + H+ (R03947, EC 1.3.1.76). Catalysed by precorrin-2 dehydrogenase: Desti_2594.
8) Sirohydrochlorin <=> Siroheme. Siroheme + 2 H+ <=> Fe2+ + Sirohydrochlorin (R02864, EC 4.99.1.4). Catalysed by sirohydrochlorin ferrochelatase: Desti_5595.

Shikimate pathway, phosphoenolpyruvate + erythrose-4P => chorismate (module M00022, complete in this genome)
1) Phosphoenolpyruvate + D-Erythrose 4-phosphate <=> 2-Dehydro-3-deoxy-D-arabino-heptonate 7-phosphate. Phosphoenolpyruvate + D-Erythrose 4-phosphate + H2O <=> 2-Dehydro-3-deoxy-D-arabino-heptonate 7-phosphate + Orthophosphate (R01826, EC 2.5.1.54). Catalysed by 3-deoxy-7-phosphoheptulonate synthase: Desti_1323.
2) 2-Dehydro-3-deoxy-D-arabino-heptonate 7-phosphate <=> 3-Dehydroquinate. 2-Dehydro-3-deoxy-D-arabino-heptonate 7-phosphate <=> 3-Dehydroquinate + Orthophosphate (R03083, EC 4.2.3.4). Catalysed by shikimate kinase / 3-dehydroquinate synthase: Desti_1328.
3) 3-Dehydroquinate <=> 3-Dehydroshikimate. 3-Dehydroquinate <=> 3-Dehydroshikimate + H2O (R03084, EC 4.2.1.10). Catalysed by 3-dehydroquinate dehydratase II: Desti_1318.
4) 3-Dehydroshikimate <=> Shikimate. Shikimate + NADP+ <=> 3-Dehydroshikimate + NADPH + H+ (R02413, EC 1.1.1.25). Catalysed by shikimate dehydrogenase: Desti_1326.
5) Shikimate <=> Shikimate 3-phosphate. ATP + Shikimate <=> ADP + Shikimate 3-phosphate (R02412, EC 2.7.1.71). Catalysed by shikimate kinase / 3-dehydroquinate synthase: Desti_1328.
6) Shikimate 3-phosphate <=> 5-O-(1-Carboxyvinyl)-3-phosphoshikimate. Phosphoenolpyruvate + Shikimate 3-phosphate <=> Orthophosphate + 5-O-(1-Carboxyvinyl)-3-phosphoshikimate (R03460, EC 2.5.1.19). Catalysed by 3-phosphoshikimate 1-carboxyvinyltransferase: Desti_1325.
7) 5-O-(1-Carboxyvinyl)-3-phosphoshikimate <=> Chorismate. 5-O-(1-Carboxyvinyl)-3-phosphoshikimate <=> Chorismate + Orthophosphate (R01714, EC 4.2.3.5). Catalysed by chorismate synthase: Desti_1327.

Tryptophan biosynthesis, chorismate => tryptophan (module M00023, complete in this genome)
1) Chorismate <=> Anthranilate. Chorismate + Ammonia <=> Anthranilate + Pyruvate + H2O (R00985, EC 4.1.3.27). Catalysed by anthranilate synthase component I: Desti_4111; anthranilate synthase component II: Desti_4112. Alternatively: Chorismate + L-Glutamine <=> Anthranilate + Pyruvate + L-Glutamate (R00986, EC 4.1.3.27). Catalysed by anthranilate synthase component I: Desti_4111; anthranilate synthase component II: Desti_4112.
2) Anthranilate <=> N-(5-Phospho-D-ribosyl)anthranilate. N-(5-Phospho-D-ribosyl)anthranilate + Diphosphate <=> Anthranilate + 5-Phospho-alpha-D-ribose 1-diphosphate (R01073, EC 2.4.2.18). Catalysed by anthranilate phosphoribosyltransferase: Desti_0988, Desti_4113.
3) N-(5-Phospho-D-ribosyl)anthranilate <=> 1-(2-Carboxyphenylamino)-1-deoxy-D-ribulose 5-phosphate (R03509, EC 5.3.1.24). Catalysed by phosphoribosylanthranilate isomerase: Desti_3783, Desti_4115.
4) 1-(2-Carboxyphenylamino)-1-deoxy-D-ribulose 5-phosphate <=> Indoleglycerol phosphate. 1-(2-Carboxyphenylamino)-1-deoxy-D-ribulose 5-phosphate <=> Indoleglycerol phosphate + CO2 + H2O (R03508, EC 4.1.1.48). Catalysed by indole-3-glycerol phosphate synthase: Desti_4114.
5) Indoleglycerol phosphate <=> L-Tryptophan. L-Serine + Indoleglycerol phosphate <=> L-Tryptophan + D-Glyceraldehyde 3-phosphate + H2O (R02722, EC 4.2.1.20). Catalysed by tryptophan synthase alpha chain: Desti_4117; tryptophan synthase beta chain: Desti_4116; tryptophan synthase beta chain: Desti_1266.

Trehalose biosynthesis, D-glucose-1P => trehalose (module M00565, complete in this genome)
1) D-Glucose 1-phosphate <=> ADP-glucose. ATP + D-Glucose 1-phosphate <=> Diphosphate + ADP-glucose (R00948, EC 2.7.7.27). Catalysed by glucose-1-phosphate adenylyltransferase: Desti_1648.
2) ADP-glucose <=> Amylose. ADP-glucose + Amylose <=> ADP + Amylose (R02421, EC 2.4.1.21). Catalysed by starch synthase: Desti_0523.
3) Amylose <=> Starch (R02110, EC 2.4.1.18). Catalysed by 1,4-alpha-glucan branching enzyme: Desti_4599.
4) Starch <=> Maltodextrin. Starch + n H2O <=> (n+1) Maltodextrin (R11261, EC 3.2.1.68). Catalysed by isoamylase: Desti_0535.
5) Maltodextrin <=> 1-alpha-D-[(1->4)-alpha-D-Glucosyl](n-1)-alpha-D-glucopyranoside (R01824, EC 5.4.99.15). Catalysed by (1->4)-alpha-D-glucan 1-alpha-D-glucosylmutase: Desti_1350.
6) 1-alpha-D-[(1->4)-alpha-D-Glucosyl](n-1)-alpha-D-glucopyranoside <=> alpha,alpha-Trehalose. 1-alpha-D-[(1->4)-alpha-D-Glucosyl](n-1)-alpha-D-glucopyranoside + H2O <=> alpha,alpha-Trehalose + Maltodextrin (R11256, EC 3.2.1.141). Catalysed by maltooligosyltrehalose trehalohydrolase: Desti_2462.

Pantothenate biosynthesis, valine/L-aspartate => pantothenate (module M00119, complete in this genome)
1) L-Valine <=> 3-Methyl-2-oxobutanoic acid. Reaction R01214 (Desti_0558, Desti_3054), as in step 5 of module M00019.
2) 3-Methyl-2-oxobutanoic acid <=> 2-Dehydropantoate. 5,10-Methylenetetrahydrofolate + 3-Methyl-2-oxobutanoic acid + H2O <=> Tetrahydrofolate + 2-Dehydropantoate (R01226, EC 2.1.2.11). Catalysed by 3-methyl-2-oxobutanoate hydroxymethyltransferase: Desti_4054.
3) 2-Dehydropantoate <=> (R)-Pantoate. (R)-Pantoate + NADP+ <=> 2-Dehydropantoate + NADPH + H+ (R02472, EC 1.1.1.169). Catalysed by 2-dehydropantoate 2-reductase: Desti_4055, Desti_4666, Desti_4716.
4) New starting compound: L-Aspartate <=> beta-Alanine. L-Aspartate <=> beta-Alanine + CO2 (R00489, EC 4.1.1.11). Catalysed by aspartate 1-decarboxylase: Desti_1453; tyrosine decarboxylase / aspartate 1-decarboxylase: Desti_1056.
5) (R)-Pantoate + beta-Alanine <=> Pantothenate. ATP + (R)-Pantoate + beta-Alanine <=> AMP + Diphosphate + Pantothenate (R02473, EC 6.3.2.1). Catalysed by pantoate--beta-alanine ligase: Desti_1454.

Leucine biosynthesis, 2-oxoisovalerate => 2-oxoisocaproate (module M00432, complete in this genome)
1) 3-Methyl-2-oxobutanoic acid + Acetyl-CoA <=> alpha-Isopropylmalate. alpha-Isopropylmalate + CoA <=> Acetyl-CoA + 3-Methyl-2-oxobutanoic acid + H2O (R01213, EC 2.3.3.13). Catalysed by 2-isopropylmalate synthase: Desti_0234, Desti_1206, Desti_2998.
2) alpha-Isopropylmalate <=> (2R,3S)-3-Isopropylmalate. alpha-Isopropylmalate <=> 2-Isopropylmaleate + H2O (R03968, EC 4.2.1.33). Catalysed by 3-isopropylmalate/(R)-2-methylmalate dehydratase large subunit: Desti_0547; 3-isopropylmalate/(R)-2-methylmalate dehydratase small subunit: Desti_0522. Then: (2R,3S)-3-Isopropylmalate <=> 2-Isopropylmaleate + H2O (R04001, EC 4.2.1.33). Catalysed by 3-isopropylmalate/(R)-2-methylmalate dehydratase large subunit: Desti_0547; 3-isopropylmalate/(R)-2-methylmalate dehydratase small subunit: Desti_0522.
3) (2R,3S)-3-Isopropylmalate => 4-Methyl-2-oxopentanoate. (2R,3S)-3-Isopropylmalate + NAD+ <=> (2S)-2-Isopropyl-3-oxosuccinate + NADH + H+ (R04426, EC 1.1.1.85). Catalysed by 3-isopropylmalate dehydrogenase: Desti_4150. Then: 4-Methyl-2-oxopentanoate + CO2 <=> (2S)-2-Isopropyl-3-oxosuccinate (R01652). Non-enzymatic.

dTDP-L-Rha biosynthesis, Glc-1P => dTDP-L-Rha (module M00793, complete in this genome)
1) D-Glucose 1-phosphate <=> dTDP-glucose. dTTP + D-Glucose 1-phosphate <=> Diphosphate + dTDP-glucose (R02328, EC 2.7.7.24). Catalysed by glucose-1-phosphate thymidylyltransferase: Desti_0390, Desti_0471.
2) dTDP-glucose <=> dTDP-4-oxo-6-deoxy-D-glucose. dTDP-glucose <=> dTDP-4-oxo-6-deoxy-D-glucose + H2O (R06513, EC 4.2.1.46). Catalysed by dTDP-glucose 4,6-dehydratase: Desti_0473.
3) dTDP-4-oxo-6-deoxy-D-glucose <=> dTDP-4-dehydro-beta-L-rhamnose (R06514, EC 5.1.3.13). Catalysed by dTDP-4-dehydrorhamnose 3,5-epimerase: Desti_0472.
4) dTDP-4-dehydro-beta-L-rhamnose <=> dTDP-L-rhamnose. dTDP-L-rhamnose + NADP+ <=> dTDP-4-dehydro-beta-L-rhamnose + NADPH + H+ (R02777, EC 1.1.1.133). Catalysed by dTDP-4-dehydrorhamnose reductase: Desti_0546.

C10-C20 isoprenoid biosynthesis, bacteria (module M00364, complete in this genome)
1) Dimethylallyl diphosphate + Isopentenyl diphosphate <=> Geranyl diphosphate. Dimethylallyl diphosphate + Isopentenyl diphosphate <=> Diphosphate + Geranyl diphosphate (R01658, EC 2.5.1.1). Catalysed by geranylgeranyl diphosphate synthase, type II: Desti_1491.
2) Geranyl diphosphate + Isopentenyl diphosphate <=> trans,trans-Farnesyl diphosphate. Geranyl diphosphate + Isopentenyl diphosphate <=> Diphosphate + trans,trans-Farnesyl diphosphate (R02003, EC 2.5.1.10). Catalysed by geranylgeranyl diphosphate synthase, type II: Desti_1491.
3) trans,trans-Farnesyl diphosphate + Isopentenyl diphosphate <=> Geranylgeranyl diphosphate. trans,trans-Farnesyl diphosphate + Isopentenyl diphosphate <=> Diphosphate + Geranylgeranyl diphosphate (R02061, EC 2.5.1.29). Catalysed by geranylgeranyl diphosphate synthase, type II: Desti_1491.

Heme biosynthesis, archaea, siroheme => heme (module M00847, complete in this genome)
1) Siroheme <=> 12,18-Didecarboxysiroheme. Siroheme <=> 12,18-Didecarboxysiroheme + 2 CO2 (R12000, EC 4.1.1.111). Catalysed by siroheme decarboxylase: Desti_3601, Desti_3748.
2) 12,18-Didecarboxysiroheme <=> Fe-coproporphyrin III (R12001). Catalysed by Fe-coproporphyrin III synthase: Desti_2579.
3) Fe-coproporphyrin III <=> Heme. Fe-coproporphyrin III + 2 S-Adenosyl-L-methionine <=> Heme + 2 CO2 + 2 5'-Deoxyadenosine + 2 L-Methionine (R12002, EC 1.3.98.6). Catalysed by AdoMet-dependent heme synthase: Desti_2956.

Cysteine biosynthesis, serine => cysteine (module M00021, complete in this genome)
1) L-Serine <=> O-Acetyl-L-serine. L-Serine + Acetyl-CoA <=> O-Acetyl-L-serine + CoA (R00586, EC 2.3.1.30). Catalysed by serine O-acetyltransferase: Desti_0334.
2) O-Acetyl-L-serine + Hydrogen sulfide <=> L-Cysteine. O-Acetyl-L-serine + Hydrogen sulfide <=> L-Cysteine + Acetate (R00897, EC 2.5.1.47). Catalysed by cysteine synthase: Desti_2327, Desti_4020.

Riboflavin biosynthesis, plants and bacteria, GTP => riboflavin/FMN/FAD (module M00125, partly present)
1) GTP <=> 2,5-Diamino-6-(5-phospho-D-ribosylamino)pyrimidin-4(3H)-one. GTP + 4 H2O <=> Formate + 2,5-Diamino-6-(5-phospho-D-ribosylamino)pyrimidin-4(3H)-one + 2 Orthophosphate (R00425, EC 3.5.4.25). Catalysed by 3,4-dihydroxy 2-butanone 4-phosphate synthase / GTP cyclohydrolase II: Desti_3874.
2) 2,5-Diamino-6-(5-phospho-D-ribosylamino)pyrimidin-4(3H)-one <=> 5-Amino-6-(5'-phosphoribosylamino)uracil. 2,5-Diamino-6-(5-phospho-D-ribosylamino)pyrimidin-4(3H)-one + H2O <=> 5-Amino-6-(5'-phosphoribosylamino)uracil + Ammonia (R03459, EC 3.5.4.26). Catalysed by diaminohydroxyphosphoribosylaminopyrimidine deaminase / 5-amino-6-(5-phosphoribosylamino)uracil reductase: Desti_1156.
3) 5-Amino-6-(5'-phosphoribosylamino)uracil <=> 5-Amino-6-(5'-phospho-D-ribitylamino)uracil. 5-Amino-6-(5'-phospho-D-ribitylamino)uracil + NADP+ <=> 5-Amino-6-(5'-phosphoribosylamino)uracil + NADPH + H+ (R03458, EC 1.1.1.193). Catalysed by diaminohydroxyphosphoribosylaminopyrimidine deaminase / 5-amino-6-(5-phosphoribosylamino)uracil reductase: Desti_1156.
4) 5-Amino-6-(5'-phospho-D-ribitylamino)uracil <=> 5-Amino-6-(1-D-ribitylamino)uracil. Reaction R07280. No gene is listed for this step.
5) New starting compound: D-Ribulose 5-phosphate <=> L-3,4-Dihydroxybutan-2-one 4-phosphate. D-Ribulose 5-phosphate <=> L-3,4-Dihydroxybutan-2-one 4-phosphate + Formate (R07281, EC 4.1.99.12). Catalysed by 3,4-dihydroxy 2-butanone 4-phosphate synthase / GTP cyclohydrolase II: Desti_3874.
6) 5-Amino-6-(1-D-ribitylamino)uracil + L-3,4-Dihydroxybutan-2-one 4-phosphate <=> 6,7-Dimethyl-8-(D-ribityl)lumazine. 5-Amino-6-(1-D-ribitylamino)uracil + L-3,4-Dihydroxybutan-2-one 4-phosphate <=> 6,7-Dimethyl-8-(D-ribityl)lumazine + 2 H2O + Orthophosphate (R04457, EC 2.5.1.78). Catalysed by 6,7-dimethyl-8-ribityllumazine synthase: Desti_3875.
7) 6,7-Dimethyl-8-(D-ribityl)lumazine <=> Riboflavin. 2 6,7-Dimethyl-8-(D-ribityl)lumazine <=> Riboflavin + 5-Amino-6-(1-D-ribitylamino)uracil (R00066, EC 2.5.1.9). Catalysed by riboflavin synthase: Desti_3873.
8) Riboflavin <=> FMN. ATP + Riboflavin <=> ADP + FMN (R00549, EC 2.7.1.26). Catalysed by riboflavin kinase / FMN adenylyltransferase: Desti_4013.
9) FMN <=> FAD. ATP + FMN <=> Diphosphate + FAD (R00161, EC 2.7.7.2). Catalysed by riboflavin kinase / FMN adenylyltransferase: Desti_4013.

Histidine biosynthesis, PRPP => histidine (module M00026, partly present)
1) 5-Phospho-alpha-D-ribose 1-diphosphate <=> 1-(5-Phospho-D-ribosyl)-ATP. 1-(5-Phospho-D-ribosyl)-ATP + Diphosphate <=> ATP + 5-Phospho-alpha-D-ribose 1-diphosphate (R01071, EC 2.4.2.17). Catalysed by ATP phosphoribosyltransferase: Desti_1657.
2) 1-(5-Phospho-D-ribosyl)-ATP <=> Phosphoribosyl-AMP. Reaction R04035. No gene is listed for this step.
3) Phosphoribosyl-AMP <=> 5-(5-Phospho-D-ribosylaminoformimino)-1-(5-phosphoribosyl)-imidazole-4-carboxamide. Phosphoribosyl-AMP + H2O <=> 5-(5-Phospho-D-ribosylaminoformimino)-1-(5-phosphoribosyl)-imidazole-4-carboxamide (R04037, EC 3.5.4.19). Catalysed by phosphoribosyl-AMP cyclohydrolase: Desti_1658.
4) 5-(5-Phospho-D-ribosylaminoformimino)-1-(5-phosphoribosyl)-imidazole-4-carboxamide <=> N-(5'-Phospho-D-1'-ribulosylformimino)-5-amino-1-(5''-phospho-D-ribosyl)-4-imidazolecarboxamide (R04640, EC 5.3.1.16). Catalysed by phosphoribosylformimino-5-aminoimidazole carboxamide ribotide isomerase: Desti_3098.
5) N-(5'-Phospho-D-1'-ribulosylformimino)-5-amino-1-(5''-phospho-D-ribosyl)-4-imidazolecarboxamide <=> D-erythro-1-(Imidazol-4-yl)glycerol 3-phosphate. N-(5'-Phospho-D-1'-ribulosylformimino)-5-amino-1-(5''-phospho-D-ribosyl)-4-imidazolecarboxamide + L-Glutamine <=> D-erythro-1-(Imidazol-4-yl)glycerol 3-phosphate + 1-(5'-Phosphoribosyl)-5-amino-4-imidazolecarboxamide + L-Glutamate (R04558, EC 4.3.2.10). Catalysed by imidazole glycerol-phosphate synthase subunit HisF: Desti_3097; imidazole glycerol-phosphate synthase subunit HisH: Desti_0383.
6) D-erythro-1-(Imidazol-4-yl)glycerol 3-phosphate <=> 3-(Imidazol-4-yl)-2-oxopropyl phosphate. D-erythro-1-(Imidazol-4-yl)glycerol 3-phosphate <=> 3-(Imidazol-4-yl)-2-oxopropyl phosphate + H2O (R03457, EC 4.2.1.19). Catalysed by imidazoleglycerol-phosphate dehydratase: Desti_0384.
7) 3-(Imidazol-4-yl)-2-oxopropyl phosphate <=> L-Histidinol phosphate. L-Histidinol phosphate + 2-Oxoglutarate <=> 3-(Imidazol-4-yl)-2-oxopropyl phosphate + L-Glutamate (R03243, EC 2.6.1.9). Catalysed by histidinol-phosphate aminotransferase: Desti_3578, Desti_3894.
8) L-Histidinol phosphate <=> L-Histidinol. Reaction R03013. No gene is listed for this step.
9) L-Histidinol <=> L-Histidinal. L-Histidinol + NAD+ <=> L-Histidinal + NADH + H+ (R03012, EC 1.1.1.23). Catalysed by histidinol dehydrogenase: Desti_2909.
10) L-Histidinal <=> L-Histidine. L-Histidinal + H2O + NAD+ <=> L-Histidine + NADH + H+ (R01163, EC 1.1.1.23). Catalysed by histidinol dehydrogenase: Desti_2909.

Heme biosynthesis, plants and bacteria, glutamate => heme (module M00121, partly present)
1) L-Glutamate <=> L-Glutamyl-tRNA(Glu). tRNA(Glu) + L-Glutamate + ATP <=> L-Glutamyl-tRNA(Glu) + Diphosphate + AMP (R05578, EC 6.1.1.17). Catalysed by glutamyl-tRNA synthetase: Desti_4874.
2) L-Glutamyl-tRNA(Glu) <=> (S)-4-Amino-5-oxopentanoate. Reaction R04109 (Desti_2596), as in step 1 of module M00846.
3) (S)-4-Amino-5-oxopentanoate <=> 5-Aminolevulinate. Reaction R02272 (Desti_3747), as in step 2 of module M00846.
4) 5-Aminolevulinate <=> Porphobilinogen. Reaction R00036 (Desti_0802, Desti_2957), as in step 3 of module M00846.
5) Porphobilinogen <=> Hydroxymethylbilane. Reaction R00084 (Desti_2597), as in step 4 of module M00846.
6) Hydroxymethylbilane <=> Uroporphyrinogen III. Reaction R03165 (Desti_2598), as in step 5 of module M00846.
7) Uroporphyrinogen III <=> Coproporphyrinogen III. Uroporphyrinogen III <=> Coproporphyrinogen III + 4 CO2 (R03197, EC 4.1.1.37). Catalysed by uroporphyrinogen decarboxylase: Desti_0890, Desti_2633.
8) Coproporphyrinogen III <=> Protoporphyrinogen IX. Reaction R03220 or R06895. No gene is listed for this step.
9) Protoporphyrinogen IX <=> Protoporphyrin. Protoporphyrinogen IX + 3 Oxygen <=> Protoporphyrin + 3 Hydrogen peroxide (R03222, EC 1.3.3.4). Catalysed by protoporphyrinogen/coproporphyrinogen III oxidase: Desti_3991.
10) Protoporphyrin <=> Heme. Reaction R00310. No gene is listed for this step.

C5 isoprenoid biosynthesis, non-mevalonate pathway (module M00096, partly present)
1) D-Glyceraldehyde 3-phosphate + Pyruvate <=> 1-Deoxy-D-xylulose 5-phosphate. Pyruvate + D-Glyceraldehyde 3-phosphate <=> 1-Deoxy-D-xylulose 5-phosphate + CO2 (R05636, EC 2.2.1.7). Catalysed by 1-deoxy-D-xylulose-5-phosphate synthase: Desti_1492.
2) 1-Deoxy-D-xylulose 5-phosphate <=> 2-C-Methyl-D-erythritol 4-phosphate. 2-C-Methyl-D-erythritol 4-phosphate + NADP+ <=> 1-Deoxy-D-xylulose 5-phosphate + NADPH + H+ (R05688, EC 1.1.1.267). Catalysed by 1-deoxy-D-xylulose-5-phosphate reductoisomerase: Desti_3978.
3) 2-C-Methyl-D-erythritol 4-phosphate <=> 4-(Cytidine 5'-diphospho)-2-C-methyl-D-erythritol. 2-C-Methyl-D-erythritol 4-phosphate + CTP <=> 4-(Cytidine 5'-diphospho)-2-C-methyl-D-erythritol + Diphosphate (R05633, EC 2.7.7.60). Catalysed by 2-C-methyl-D-erythritol 4-phosphate cytidylyltransferase: Desti_3128.
4) 4-(Cytidine 5'-diphospho)-2-C-methyl-D-erythritol <=> 2-Phospho-4-(cytidine 5'-diphospho)-2-C-methyl-D-erythritol. 4-(Cytidine 5'-diphospho)-2-C-methyl-D-erythritol + ATP <=> 2-Phospho-4-(cytidine 5'-diphospho)-2-C-methyl-D-erythritol + ADP (R05634, EC 2.7.1.148). Catalysed by 4-diphosphocytidyl-2-C-methyl-D-erythritol kinase: Desti_3268.
5) 2-Phospho-4-(cytidine 5'-diphospho)-2-C-methyl-D-erythritol <=> 2-C-Methyl-D-erythritol 2,4-cyclodiphosphate. 2-Phospho-4-(cytidine 5'-diphospho)-2-C-methyl-D-erythritol <=> 2-C-Methyl-D-erythritol 2,4-cyclodiphosphate + CMP (R05637, EC 4.6.1.12). Catalysed by 2-C-methyl-D-erythritol 2,4-cyclodiphosphate synthase: Desti_1088.
6) 2-C-Methyl-D-erythritol 2,4-cyclodiphosphate <=> 1-Hydroxy-2-methyl-2-butenyl 4-diphosphate. 2-C-Methyl-D-erythritol 2,4-cyclodiphosphate + 2 Reduced ferredoxin <=> 1-Hydroxy-2-methyl-2-butenyl 4-diphosphate + H2O + 2 Oxidized ferredoxin (R08689, EC 1.17.7.1). Catalysed by (E)-4-hydroxy-3-methylbut-2-enyl-diphosphate synthase: Desti_0474. Alternatively: 1-Hydroxy-2-methyl-2-butenyl 4-diphosphate + H2O + Oxidized flavodoxin <=> 2-C-Methyl-D-erythritol 2,4-cyclodiphosphate + Reduced flavodoxin (R10859, EC 1.17.7.3). Catalysed by (E)-4-hydroxy-3-methylbut-2-enyl-diphosphate synthase: Desti_0474.
7) 1-Hydroxy-2-methyl-2-butenyl 4-diphosphate <=> Isopentenyl diphosphate. Reaction R05884. No gene is listed for this step.
8) Isopentenyl diphosphate <=> Dimethylallyl diphosphate (R01123, EC 5.3.3.2). Catalysed by isopentenyl-diphosphate Delta-isomerase: Desti_3632.

Ubiquinone biosynthesis, prokaryotes, chorismate (+ polyprenyl-PP) => ubiquinol (module M00117, partly present)
1) Chorismate <=> 4-Hydroxybenzoate. Reaction R01302. No gene is listed for this step.
2) 4-Hydroxybenzoate + all-trans-Polyprenyl diphosphate <=> 4-Hydroxy-3-polyprenylbenzoate. all-trans-Polyprenyl diphosphate + 4-Hydroxybenzoate <=> 4-Hydroxy-3-polyprenylbenzoate + Diphosphate (R05000, EC 2.5.1.39). Catalysed by 4-hydroxybenzoate polyprenyltransferase: Desti_0325.
3) 4-Hydroxy-3-polyprenylbenzoate <=> 2-Polyprenylphenol. 2-Polyprenylphenol + CO2 <=> 4-Hydroxy-3-polyprenylbenzoate (R04985, EC 4.1.1.98). Catalysed by 4-hydroxy-3-polyprenylbenzoate decarboxylase: Desti_0324; flavin prenyltransferase: Desti_0828, Desti_3240.
4) 2-Polyprenylphenol <=> 2-Polyprenyl-6-hydroxyphenol. Reaction R08768. No gene is listed for this step.
5) 2-Polyprenyl-6-hydroxyphenol <=> 2-Polyprenyl-6-methoxyphenol. 2-Polyprenyl-6-hydroxyphenol + S-Adenosyl-L-methionine <=> 2-Polyprenyl-6-methoxyphenol + S-Adenosyl-L-homocysteine (R08769, EC 2.1.1.222). Catalysed by 2-polyprenyl-6-hydroxyphenyl methylase / 3-demethylubiquinone-9 3-methyltransferase: Desti_4723.
6) 2-Polyprenyl-6-methoxyphenol <=> 2-Methoxy-6-all-trans-polyprenyl-1,4-benzoquinol. Reaction R12658. No gene is listed for this step.
7) 2-Methoxy-6-all-trans-polyprenyl-1,4-benzoquinol <=> 5-Methoxy-2-methyl-3-(all-trans-polyprenyl)benzene-1,4-diol. S-Adenosyl-L-methionine + 2-Methoxy-6-all-trans-polyprenyl-1,4-benzoquinol <=> S-Adenosyl-L-homocysteine + 5-Methoxy-2-methyl-3-(all-trans-polyprenyl)benzene-1,4-diol (R09737, EC 2.1.1.201). Catalysed by demethylmenaquinone methyltransferase / 2-methoxy-6-polyprenyl-1,4-benzoquinol methylase: Desti_1135, Desti_2609.
8) 5-Methoxy-2-methyl-3-(all-trans-polyprenyl)benzene-1,4-diol <=> 3-Demethylubiquinol. Reaction R12067. No gene is listed for this step.
9) 3-Demethylubiquinol <=> Ubiquinol. S-Adenosyl-L-methionine + 3-Demethylubiquinol <=> S-Adenosyl-L-homocysteine + Ubiquinol (R12657, EC 2.1.1.64). Catalysed by 2-polyprenyl-6-hydroxyphenyl methylase / 3-demethylubiquinone-9 3-methyltransferase: Desti_4723.

Threonine biosynthesis, aspartate => homoserine => threonine (module M00018, partly present)
1) L-Aspartate <=> 4-Phospho-L-aspartate. Reaction R00480 (Desti_2997), as in step 1 of module M00527.
2) 4-Phospho-L-aspartate <=> L-Aspartate 4-semialdehyde. Reaction R02291 (Desti_1763), as in step 2 of module M00527.
3) L-Aspartate 4-semialdehyde <=> L-Homoserine. L-Homoserine + NAD+ <=> L-Aspartate 4-semialdehyde + NADH + H+ (R01773, EC 1.1.1.3). Catalysed by homoserine dehydrogenase: Desti_1693. Alternatively: L-Homoserine + NADP+ <=> L-Aspartate 4-semialdehyde + NADPH + H+ (R01775, EC 1.1.1.3). Catalysed by homoserine dehydrogenase: Desti_1693.
4) L-Homoserine <=> O-Phospho-L-homoserine. Reaction R01771. No gene is listed for this step.
5) O-Phospho-L-homoserine <=> L-Threonine. O-Phospho-L-homoserine + H2O <=> L-Threonine + Orthophosphate (R01466, EC 4.2.3.1). Catalysed by threonine synthase: Desti_1694.

Ornithine-ammonia cycle (module M00978, partly present)
1) Ammonia <=> L-Glutamine. ATP + L-Glutamate + Ammonia <=> ADP + Orthophosphate + L-Glutamine (R00253, EC 6.3.1.2). Catalysed by glutamine synthetase: Desti_3607.
2) L-Glutamine <=> Carbamoyl phosphate. 2 ATP + L-Glutamine + HCO3- + H2O <=> 2 ADP + Orthophosphate + L-Glutamate + Carbamoyl phosphate (R00575, EC 6.3.5.5). Catalysed by carbamoyl-phosphate synthase large subunit: Desti_0062, Desti_3199; carbamoyl-phosphate synthase small subunit: Desti_1215.
3) Carbamoyl phosphate <=> L-Citrulline. Carbamoyl phosphate + L-Ornithine <=> Orthophosphate + L-Citrulline (R01398, EC 2.1.3.3). Catalysed by ornithine carbamoyltransferase: Desti_3082.
4) L-Citrulline <=> N-(L-Arginino)succinate. ATP + L-Citrulline + L-Aspartate <=> AMP + Diphosphate + N-(L-Arginino)succinate (R01954, EC 6.3.4.5). Catalysed by argininosuccinate synthase: Desti_3081.
5) N-(L-Arginino)succinate <=> L-Arginine. N-(L-Arginino)succinate <=> Fumarate + L-Arginine (R01086, EC 4.3.2.1). Catalysed by argininosuccinate lyase: Desti_3080.
6) L-Arginine <=> CO2 + Ammonia. Reaction R13308. No gene is listed for this step.

Glyoxylate cycle (module M00012, partly present)
1) Acetyl-CoA + Oxaloacetate <=> Citrate. Citrate + CoA <=> Acetyl-CoA + H2O + Oxaloacetate (R00351, EC 2.3.3.1, 2.3.3.3, 2.3.3.5). Catalysed by citrate synthase: Desti_2613; citrate (Re)-synthase: Desti_1258.
2) Citrate <=> cis-Aconitate. Citrate <=> cis-Aconitate + H2O (R01325, EC 4.2.1.3). Catalysed by aconitate hydratase: Desti_1767.
3) cis-Aconitate <=> Isocitrate. Isocitrate <=> cis-Aconitate + H2O (R01900, EC 4.2.1.3). Catalysed by aconitate hydratase: Desti_1767.
4) Isocitrate <=> Glyoxylate. Reaction R00479. No gene is listed for this step.
5) Acetyl-CoA + Glyoxylate => (S)-Malate. Reaction R00472 or R00473 then R10612. No gene is listed for this step.
6) (S)-Malate <=> Oxaloacetate. (S)-Malate + NAD+ <=> Oxaloacetate + NADH + H+ (R00342, EC 1.1.1.37). Catalysed by malate dehydrogenase: Desti_3839.

Further reactions
* 7,9,12-Octaketide intermediate 3 <=> Octaketide bicyclic intermediate. 7,9,12-Octaketide intermediate 3 <=> Octaketide bicyclic intermediate + H2O (R09305, EC 4.-.-.-). Catalysed by cyclase: Desti_1348.
* 3-Oxo-OPC8-CoA <=> OPC6-CoA. OPC6-CoA + Acetyl-CoA <=> CoA + 3-Oxo-OPC8-CoA (R07891, EC 2.3.1.16). Catalysed by acetyl-CoA acyltransferase: Desti_0190, Desti_2138, Desti_2953.
* 3-Oxo-OPC6-CoA <=> OPC4-CoA. OPC4-CoA + Acetyl-CoA <=> CoA + 3-Oxo-OPC6-CoA (R07895, EC 2.3.1.16). Catalysed by acetyl-CoA acyltransferase: Desti_0190, Desti_2138, Desti_2953.
* 3-Oxo-OPC4-CoA <=> (+)-7-Isojasmonic acid CoA. (+)-7-Isojasmonic acid CoA + Acetyl-CoA <=> CoA + 3-Oxo-OPC4-CoA (R07899, EC 2.3.1.16). Catalysed by acetyl-CoA acyltransferase: Desti_0190, Desti_2138, Desti_2953.
* Acetyl-CoA <=> Acetoacetyl-CoA. 2 Acetyl-CoA <=> CoA + Acetoacetyl-CoA (R00238, EC 2.3.1.16, 2.3.1.9). Catalysed by acetyl-CoA C-acetyltransferase: Desti_0807, Desti_1371, Desti_1477, Desti_1579, Desti_1637, Desti_1764, Desti_2159, Desti_2250, Desti_2452, Desti_3732, Desti_5039, Desti_5425, Desti_5426, Desti_5428; acetyl-CoA acyltransferase: Desti_0190, Desti_2138, Desti_2953.
* trans-Anhydromevalonate 5-phosphate <=> Isopentenyl phosphate. trans-Anhydromevalonate 5-phosphate <=> Isopentenyl phosphate + CO2 (R12895, EC 4.1.1.126). Catalysed by flavin prenyltransferase: Desti_0828, Desti_3240.
* 2-Phosphoglycolate <=> Glycolate. 2-Phosphoglycolate + H2O <=> Glycolate + Orthophosphate (R01334, EC 3.1.3.18). Catalysed by phosphoglycolate phosphatase: Desti_2333.
* Glycolate + Oxygen <=> Glyoxylate + Hydrogen peroxide (R00475, EC 1.1.3.15). Catalysed by glycolate dehydrogenase FAD-linked subunit: Desti_0036, Desti_2232; glycolate dehydrogenase iron-sulfur subunit: Desti_2231, Desti_3223.
* Glyoxylate + L-Glutamate <=> 2-Oxoglutarate + Glycine. Glycine + 2-Oxoglutarate <=> Glyoxylate + L-Glutamate (R00372, EC 2.6.1.44). Catalysed by alanine-glyoxylate transaminase / serine-glyoxylate transaminase / serine-pyruvate transaminase: Desti_1316.
* Glycine <=> L-Serine. 5,10-Methylenetetrahydrofolate + Glycine + H2O <=> Tetrahydrofolate + L-Serine (R00945, EC 2.1.2.1). Catalysed by glycine hydroxymethyltransferase: Desti_1040.
* L-Serine + Glyoxylate <=> Hydroxypyruvate + Glycine (R00588, EC 2.6.1.45). Catalysed by alanine-glyoxylate transaminase / serine-glyoxylate transaminase / serine-pyruvate transaminase: Desti_1316.
* Hydroxypyruvate <=> D-Glycerate. D-Glycerate + NAD+ <=> Hydroxypyruvate + NADH + H+ (R01388, EC 1.1.1.26). Catalysed by glyoxylate reductase: Desti_5373.
* Glycine <=> Ammonia. Glycine + Tetrahydrofolate + NAD+ <=> 5,10-Methylenetetrahydrofolate + Ammonia + CO2 + NADH + H+ (R01221, EC 1.4.1.27). Catalysed by glycine cleavage system P protein (glycine dehydrogenase) subunit 1: Desti_1463; glycine cleavage system P protein (glycine dehydrogenase) subunit 2: Desti_1464; dihydrolipoyl dehydrogenase: Desti_0240, Desti_0755, Desti_1340; glycine cleavage system T protein (aminomethyltransferase): Desti_1461; glycine cleavage system H protein: Desti_0173, Desti_0746, Desti_1179, Desti_1462, Desti_2081.
* 1,4-Dihydroxy-2-naphthoate + all-trans-Polyprenyl diphosphate <=> Demethylmenaquinol. all-trans-Polyprenyl diphosphate + 1,4-Dihydroxy-2-naphthoate <=> Demethylmenaquinol + Diphosphate + CO2 (R10757, EC 2.5.1.74). Catalysed by 1,4-dihydroxy-2-naphthoate polyprenyltransferase: Desti_1136, Desti_5083.
* Demethylmenaquinol <=> Menaquinol. Demethylmenaquinol + S-Adenosyl-L-methionine <=> Menaquinol + S-Adenosyl-L-homocysteine (R09736, EC 2.1.1.163). Catalysed by demethylmenaquinone methyltransferase / 2-methoxy-6-polyprenyl-1,4-benzoquinol methylase: Desti_1135, Desti_2609.
* D-Mannose 6-phosphate <=> D-Mannose 1-phosphate (R01818, EC 5.4.2.8). Catalysed by phosphomannomutase: Desti_1261.
* D-Mannose 1-phosphate <=> GDP-mannose. GTP + D-Mannose 1-phosphate <=> Diphosphate + GDP-mannose (R00885, EC 2.7.7.13). Catalysed by mannose-1-phosphate guanylyltransferase: Desti_1484; mannose-1-phosphate guanylyltransferase: Desti_1263, Desti_3421.
* Anthraniloyl-CoA <=> 2-Methylquinolin-4-ol. Anthraniloyl-CoA + 2 Malonyl-CoA <=> 2-Methylquinolin-4-ol + 3 CO2 + 3 CoA (R12049, EC 2.3.1.-). Catalysed by acyl carrier protein: Desti_1037.
* Indoleglycerol phosphate <=> Indole. Indoleglycerol phosphate <=> Indole + D-Glyceraldehyde 3-phosphate (R02340, EC 4.2.1.20). Catalysed by tryptophan synthase alpha chain: Desti_4117; tryptophan synthase beta chain: Desti_4116; tryptophan synthase beta chain: Desti_1266.
* L-Methionine <=> S-Adenosyl-L-methionine. Orthophosphate + Diphosphate + S-Adenosyl-L-methionine <=> ATP + L-Methionine + H2O (R00177, EC 2.5.1.6). Catalysed by S-adenosylmethionine synthetase: Desti_0205, Desti_1014, Desti_3300.
* (2-Aminobenzoyl)acetyl-CoA <=> (2-Aminobenzoyl)acetate. (2-Aminobenzoyl)acetyl-CoA + H2O <=> (2-Aminobenzoyl)acetate + CoA (R11542, EC 3.1.2.32). Catalysed by 2-aminobenzoylacetyl-CoA thioesterase: Desti_1708.
* Chorismate <=> Prephenate (R01715, EC 5.4.99.5). Catalysed by chorismate mutase / prephenate dehydratase: Desti_1322.
* Prephenate <=> Phenylpyruvate. Prephenate <=> Phenylpyruvate + H2O + CO2 (R01373, EC 4.2.1.51). Catalysed by chorismate mutase / prephenate dehydratase: Desti_1322.
* Phenylpyruvate <=> L-Phenylalanine. L-Phenylalanine + 2-Oxoglutarate <=> Phenylpyruvate + L-Glutamate (R00694, EC 2.6.1.1, 2.6.1.9). Catalysed by aspartate aminotransferase: Desti_3628; histidinol-phosphate aminotransferase: Desti_3578, Desti_3894; aspartate aminotransferase: Desti_3051.
* L-Arogenate <=> L-Phenylalanine. L-Arogenate <=> L-Phenylalanine + H2O + CO2 (R00691, EC 4.2.1.51). Catalysed by chorismate mutase / prephenate dehydratase: Desti_1322.
* L-Histidine => Hercynine. L-Histidine + 3 S-Adenosyl-L-methionine + H+ <=> Hercynine + 3 S-Adenosyl-L-homocysteine (R01169, EC 2.1.1.44). Catalysed by L-histidine Nalpha-methyltransferase: Desti_2466.
